Valine, leucine and isoleucine biosynthesis in Eggerthella lenta DSM 2243
Subsystem of KBase model GCF_000024265.1, a genome-scale metabolic model of Eggerthella lenta DSM 2243. It holds 8 reactions and 6 genes.
The model file names no subsystems; reactions are grouped by the subsystem or pathway that their identifiers have in BiGG, VMH, KEGG or MetaCyc, so a group may be only a fragment of its pathway.

reaction | equation | compartment | EC | gene rule | PMID
rxn00902_c0: acetyl-CoA:3-methyl-2-oxobutanoate C-acetyltransferase (thioester-hydrolysing, carboxymethyl-forming) | H2O + Acetyl-CoA + 3-Methyl-2-oxobutanoate -> CoA + H+ + 2-Isopropylmalate | cytosol | 2.3.3.13, 4.1.3.12 | ELEN_RS09340 | -
rxn02789_c0: 2-Isopropylmalate hydro-lyase | 2-Isopropylmalate <-> H2O + 2-Isopropylmaleate | cytosol | 4.2.1.33 | ELEN_RS02925 or ELEN_RS02920 or (ELEN_RS02925 and ELEN_RS02920) | -
rxn02811_c0: 3-Isopropylmalate hydro-lyase | 3-Isopropylmalate <-> H2O + 2-Isopropylmaleate | cytosol | 4.2.1.33 | ELEN_RS02925 or ELEN_RS02920 or (ELEN_RS02925 and ELEN_RS02920) | -
rxn03436_c0: (S)-2-Aceto-2-hydroxybutanoate:NADP+ oxidoreductase (isomerizing) | 2-Aceto-2-hydroxybutanoate <-> (R)-3-Hydroxy-3-methyl-2-oxopentanoate | cytosol | 1.1.1.86, 5.4.99.3 | ELEN_RS09385 | -
rxn03435_c0: (R)-2,3-Dihydroxy-3-methylpentanoate:NADP+ oxidoreductase (isomerizing) | NADP + 2,3-Dihydroxy-3-methylvalerate <-> NADPH + H+ + (R)-3-Hydroxy-3-methyl-2-oxopentanoate | cytosol | 1.1.1.86 | ELEN_RS09385 | -
rxn03062_c0: 3-Isopropylmalate:NAD+ oxidoreductase | NAD + 3-Isopropylmalate <-> NADH + H+ + 2-isopropyl-3-oxosuccinate | cytosol | 1.1.1.85 | ELEN_RS02930 | -
rxn03437_c0: (R)-2,3-Dihydroxy-3-methylpentanoate hydro-lyase | 2,3-Dihydroxy-3-methylvalerate -> H2O + 3MOP | cytosol | 4.2.1.9 | ELEN_RS09400 | -
rxn03068_c0: (R)-2,3-Dihydroxy-3-methylbutanoate:NADP+ oxidoreductase (isomerizing) | NADP + 2,3-Dihydroxy-isovalerate <-> NADPH + H+ + 2-Oxo-3-hydroxyisovalerate | cytosol | 1.1.1.86 | ELEN_RS09385 | -